Exchange/demand reaction in Shewanella baltica
Subsystem of Shewanella_baltica_S32_bc27_testmultiplegenomes (TheMEMOLab/SalmonMicrobialGenomeAtlas_SMGA), a genome-scale metabolic model of Shewanella baltica. It holds 124 reactions and 104 genes.

1. Demand for ATP, Cytosolic
   ATP + Water => ADP + proton + hydrogenphosphate  (cytosol)

2. DNA replication
   => DNA replication  (cytosol)
   Genes: Shewanella_baltica_S32_bc27__testmultiplegenomes.RAST.CDS.2033 or (Shewanella_baltica_S32_bc27__testmultiplegenomes.RAST.CDS.2382 and Shewanella_baltica_S32_bc27__testmultiplegenomes.RAST.CDS.1486 and Shewanella_baltica_S32_bc27__testmultiplegenomes.RAST.CDS.2819 and Shewanella_baltica_S32_bc27__testmultiplegenomes.RAST.CDS.2818 and Shewanella_baltica_S32_bc27__testmultiplegenomes.RAST.CDS.2781 and Shewanella_baltica_S32_bc27__testmultiplegenomes.RAST.CDS.1 and (Shewanella_baltica_S32_bc27__testmultiplegenomes.RAST.CDS.3851 or Shewanella_baltica_S32_bc27__testmultiplegenomes.RAST.CDS.4611) and (Shewanella_baltica_S32_bc27__testmultiplegenomes.RAST.CDS.2684 or Shewanella_baltica_S32_bc27__testmultiplegenomes.RAST.CDS.2683) and Shewanella_baltica_S32_bc27__testmultiplegenomes.RAST.CDS.2 and Shewanella_baltica_S32_bc27__testmultiplegenomes.RAST.CDS.5 and (Shewanella_baltica_S32_bc27__testmultiplegenomes.RAST.CDS.2597 or Shewanella_baltica_S32_bc27__testmultiplegenomes.RAST.CDS.2596) and Shewanella_baltica_S32_bc27__testmultiplegenomes.RAST.CDS.3948 and Shewanella_baltica_S32_bc27__testmultiplegenomes.RAST.CDS.2556 and Shewanella_baltica_S32_bc27__testmultiplegenomes.RAST.CDS.3461) or Shewanella_baltica_S32_bc27__testmultiplegenomes.RAST.CDS.1655 or Shewanella_baltica_S32_bc27__testmultiplegenomes.RAST.CDS.1266 or Shewanella_baltica_S32_bc27__testmultiplegenomes.RAST.CDS.1183

3. Protein biosynthesis
   => Protein biosynthesis  (cytosol)
   Genes: (Shewanella_baltica_S32_bc27__testmultiplegenomes.RAST.CDS.1625 and Shewanella_baltica_S32_bc27__testmultiplegenomes.RAST.CDS.3750 and Shewanella_baltica_S32_bc27__testmultiplegenomes.RAST.CDS.226 and Shewanella_baltica_S32_bc27__testmultiplegenomes.RAST.CDS.231 and Shewanella_baltica_S32_bc27__testmultiplegenomes.RAST.CDS.201 and Shewanella_baltica_S32_bc27__testmultiplegenomes.RAST.CDS.3459 and Shewanella_baltica_S32_bc27__testmultiplegenomes.RAST.CDS.1906 and Shewanella_baltica_S32_bc27__testmultiplegenomes.RAST.CDS.213 and Shewanella_baltica_S32_bc27__testmultiplegenomes.RAST.CDS.1210 and Shewanella_baltica_S32_bc27__testmultiplegenomes.RAST.CDS.3739 and Shewanella_baltica_S32_bc27__testmultiplegenomes.RAST.CDS.1031 and Shewanella_baltica_S32_bc27__testmultiplegenomes.RAST.CDS.215 and Shewanella_baltica_S32_bc27__testmultiplegenomes.RAST.CDS.3949 and Shewanella_baltica_S32_bc27__testmultiplegenomes.RAST.CDS.203 and Shewanella_baltica_S32_bc27__testmultiplegenomes.RAST.CDS.214 and Shewanella_baltica_S32_bc27__testmultiplegenomes.RAST.CDS.228 and Shewanella_baltica_S32_bc27__testmultiplegenomes.RAST.CDS.4180 and Shewanella_baltica_S32_bc27__testmultiplegenomes.RAST.CDS.1947 and Shewanella_baltica_S32_bc27__testmultiplegenomes.RAST.CDS.1185 and Shewanella_baltica_S32_bc27__testmultiplegenomes.RAST.CDS.229 and Shewanella_baltica_S32_bc27__testmultiplegenomes.RAST.CDS.1030 and Shewanella_baltica_S32_bc27__testmultiplegenomes.RAST.CDS.207 and Shewanella_baltica_S32_bc27__testmultiplegenomes.RAST.CDS.3594 and Shewanella_baltica_S32_bc27__testmultiplegenomes.RAST.CDS.1393 and Shewanella_baltica_S32_bc27__testmultiplegenomes.RAST.CDS.1253 and Shewanella_baltica_S32_bc27__testmultiplegenomes.RAST.CDS.223 and Shewanella_baltica_S32_bc27__testmultiplegenomes.RAST.CDS.3309 and Shewanella_baltica_S32_bc27__testmultiplegenomes.RAST.CDS.217 and Shewanella_baltica_S32_bc27__testmultiplegenomes.RAST.CDS.1471 and Shewanella_baltica_S32_bc27__testmultiplegenomes.RAST.CDS.2272 and Shewanella_baltica_S32_bc27__testmultiplegenomes.RAST.CDS.230 and Shewanella_baltica_S32_bc27__testmultiplegenomes.RAST.CDS.220 and Shewanella_baltica_S32_bc27__testmultiplegenomes.RAST.CDS.233 and Shewanella_baltica_S32_bc27__testmultiplegenomes.RAST.CDS.14 and Shewanella_baltica_S32_bc27__testmultiplegenomes.RAST.CDS.13 and Shewanella_baltica_S32_bc27__testmultiplegenomes.RAST.CDS.1265 and Shewanella_baltica_S32_bc27__testmultiplegenomes.RAST.CDS.234 and Shewanella_baltica_S32_bc27__testmultiplegenomes.RAST.CDS.3425 and Shewanella_baltica_S32_bc27__testmultiplegenomes.RAST.CDS.225 and Shewanella_baltica_S32_bc27__testmultiplegenomes.RAST.CDS.224 and Shewanella_baltica_S32_bc27__testmultiplegenomes.RAST.CDS.216 and Shewanella_baltica_S32_bc27__testmultiplegenomes.RAST.CDS.211 and Shewanella_baltica_S32_bc27__testmultiplegenomes.RAST.CDS.1120 and Shewanella_baltica_S32_bc27__testmultiplegenomes.RAST.CDS.219 and Shewanella_baltica_S32_bc27__testmultiplegenomes.RAST.CDS.237 and Shewanella_baltica_S32_bc27__testmultiplegenomes.RAST.CDS.3751 and Shewanella_baltica_S32_bc27__testmultiplegenomes.RAST.CDS.3742 and Shewanella_baltica_S32_bc27__testmultiplegenomes.RAST.CDS.218 and Shewanella_baltica_S32_bc27__testmultiplegenomes.RAST.CDS.212 and Shewanella_baltica_S32_bc27__testmultiplegenomes.RAST.CDS.402 and Shewanella_baltica_S32_bc27__testmultiplegenomes.RAST.CDS.4487 and Shewanella_baltica_S32_bc27__testmultiplegenomes.RAST.CDS.2269 and Shewanella_baltica_S32_bc27__testmultiplegenomes.RAST.CDS.2270 and Shewanella_baltica_S32_bc27__testmultiplegenomes.RAST.CDS.1907 and Shewanella_baltica_S32_bc27__testmultiplegenomes.RAST.CDS.1250 and Shewanella_baltica_S32_bc27__testmultiplegenomes.RAST.CDS.3946 and Shewanella_baltica_S32_bc27__testmultiplegenomes.RAST.CDS.208 and Shewanella_baltica_S32_bc27__testmultiplegenomes.RAST.CDS.2404 and Shewanella_baltica_S32_bc27__testmultiplegenomes.RAST.CDS.2981 and Shewanella_baltica_S32_bc27__testmultiplegenomes.RAST.CDS.33 and Shewanella_baltica_S32_bc27__testmultiplegenomes.RAST.CDS.403 and Shewanella_baltica_S32_bc27__testmultiplegenomes.RAST.CDS.3740 and Shewanella_baltica_S32_bc27__testmultiplegenomes.RAST.CDS.222 and Shewanella_baltica_S32_bc27__testmultiplegenomes.RAST.CDS.235 and Shewanella_baltica_S32_bc27__testmultiplegenomes.RAST.CDS.221 and Shewanella_baltica_S32_bc27__testmultiplegenomes.RAST.CDS.2261 and Shewanella_baltica_S32_bc27__testmultiplegenomes.RAST.CDS.1123 and Shewanella_baltica_S32_bc27__testmultiplegenomes.RAST.CDS.227 and Shewanella_baltica_S32_bc27__testmultiplegenomes.RAST.CDS.2563 and Shewanella_baltica_S32_bc27__testmultiplegenomes.RAST.CDS.1732) or Shewanella_baltica_S32_bc27__testmultiplegenomes.RAST.CDS.1487 or Shewanella_baltica_S32_bc27__testmultiplegenomes.RAST.CDS.1934 or Shewanella_baltica_S32_bc27__testmultiplegenomes.RAST.CDS.200 or Shewanella_baltica_S32_bc27__testmultiplegenomes.RAST.CDS.204

4. RNA transcription
   => RNA transcription  (cytosol)
   Genes: Shewanella_baltica_S32_bc27__testmultiplegenomes.RAST.CDS.4486 and (Shewanella_baltica_S32_bc27__testmultiplegenomes.RAST.CDS.2870 or Shewanella_baltica_S32_bc27__testmultiplegenomes.RAST.CDS.2871) and Shewanella_baltica_S32_bc27__testmultiplegenomes.RAST.CDS.1182 and (Shewanella_baltica_S32_bc27__testmultiplegenomes.RAST.CDS.205 or Shewanella_baltica_S32_bc27__testmultiplegenomes.RAST.CDS.206) and Shewanella_baltica_S32_bc27__testmultiplegenomes.RAST.CDS.3429 and (Shewanella_baltica_S32_bc27__testmultiplegenomes.RAST.CDS.205 or Shewanella_baltica_S32_bc27__testmultiplegenomes.RAST.CDS.206) and Shewanella_baltica_S32_bc27__testmultiplegenomes.RAST.CDS.236 and Shewanella_baltica_S32_bc27__testmultiplegenomes.RAST.CDS.1241

Boundary reactions, cytosol, leaves the system: 5-deoxyribose; 5-Methylthio-D-ribose; KDO(2)-lipid IV(A) with laurate.

Boundary reactions, cytosol, both ways: 4,5-dihydroxy-2,3-pentanedione; Produced biomass.

Boundary reactions, extracellular space, both ways: 2-Demethylmenaquinone 8; 2-Hydroxyphenylacetate; Acetate; Acetoacetate; Acetaldehyde; N-acetyl-D-glucosamine; Adenine; Adenosylcobalamin; D-alanine; L-alanine; S-Adenosyl-L-methionine; Arbutin; L-arginine; L-asparagine; L-aspartate; Biotin; Butyrate; calcium(2+); Cob(I)alamin; Cadmium; Methane; Choline; Citrate; Chloride; Carbon dioxide; Co2+; Cu2+; L-cysteine; Cytidine; 2-deoxyadenosine; Deoxycytidine; laurate; Enterochelin; Ethanol; Fe2+; Fe3+; Fe-enterobactin; Folate; Formate; D-Fructose; Fumarate; galactitol; D-Glucosamine; glycolaldehyde; D-glucose; L-glutamine; L-glutamate; Glycine; glycine betaine; Guanosine; proton; Hydrogen; Water; Bicarbonate; Hexadecanoate (n-C16:0); Hg2+; L-histidine; Hypoxanthine; L-isoleucine; Inosine; potassium; D-lactate; L-lactate; lanosterol; L-leucine; L-lysine; L-malate; Maltose; D-Mannose; methanol; L-methionine; magnesium; Mn2+; D-Mannitol; Menaquinone 8; Sodium; Nicotinate; Ammonium; NMN; O2; octadecanoate (n-C18:0); Ornithine; oxalate(2-); Lead; L-phenylalanine; Protoheme; hydrogenphosphate; (R)-Pantothenate; Diphosphate; L-proline; Putrescine; Pyridoxal; Ubiquinone-8; D-ribose; Riboflavin; Salicin; D-glucitol; L-serine; Siroheme; sulfate; Spermidine; Succinate; Sucrose; Thiamin; L-threonine; Thymidine; Trehalose; L-tryptophan; thiosulfate(2-); tetradecanoate (n-C14:0); L-tyrosine; uracil; Uridine; L-valine; Zinc.

Genes: Shewanella_baltica_S32_bc27__testmultiplegenomes.RAST.CDS.2033, Shewanella_baltica_S32_bc27__testmultiplegenomes.RAST.CDS.2382, Shewanella_baltica_S32_bc27__testmultiplegenomes.RAST.CDS.1486, Shewanella_baltica_S32_bc27__testmultiplegenomes.RAST.CDS.2819, Shewanella_baltica_S32_bc27__testmultiplegenomes.RAST.CDS.2818, Shewanella_baltica_S32_bc27__testmultiplegenomes.RAST.CDS.2781, Shewanella_baltica_S32_bc27__testmultiplegenomes.RAST.CDS.1, Shewanella_baltica_S32_bc27__testmultiplegenomes.RAST.CDS.3851, Shewanella_baltica_S32_bc27__testmultiplegenomes.RAST.CDS.4611, Shewanella_baltica_S32_bc27__testmultiplegenomes.RAST.CDS.2684, Shewanella_baltica_S32_bc27__testmultiplegenomes.RAST.CDS.2683, Shewanella_baltica_S32_bc27__testmultiplegenomes.RAST.CDS.2, Shewanella_baltica_S32_bc27__testmultiplegenomes.RAST.CDS.5, Shewanella_baltica_S32_bc27__testmultiplegenomes.RAST.CDS.2597, Shewanella_baltica_S32_bc27__testmultiplegenomes.RAST.CDS.2596, Shewanella_baltica_S32_bc27__testmultiplegenomes.RAST.CDS.3948, Shewanella_baltica_S32_bc27__testmultiplegenomes.RAST.CDS.2556, Shewanella_baltica_S32_bc27__testmultiplegenomes.RAST.CDS.3461, Shewanella_baltica_S32_bc27__testmultiplegenomes.RAST.CDS.1655, Shewanella_baltica_S32_bc27__testmultiplegenomes.RAST.CDS.1266, Shewanella_baltica_S32_bc27__testmultiplegenomes.RAST.CDS.1183, Shewanella_baltica_S32_bc27__testmultiplegenomes.RAST.CDS.1625, Shewanella_baltica_S32_bc27__testmultiplegenomes.RAST.CDS.3750, Shewanella_baltica_S32_bc27__testmultiplegenomes.RAST.CDS.226, Shewanella_baltica_S32_bc27__testmultiplegenomes.RAST.CDS.231, Shewanella_baltica_S32_bc27__testmultiplegenomes.RAST.CDS.201, Shewanella_baltica_S32_bc27__testmultiplegenomes.RAST.CDS.3459, Shewanella_baltica_S32_bc27__testmultiplegenomes.RAST.CDS.1906, Shewanella_baltica_S32_bc27__testmultiplegenomes.RAST.CDS.213, Shewanella_baltica_S32_bc27__testmultiplegenomes.RAST.CDS.1210, Shewanella_baltica_S32_bc27__testmultiplegenomes.RAST.CDS.3739, Shewanella_baltica_S32_bc27__testmultiplegenomes.RAST.CDS.1031, Shewanella_baltica_S32_bc27__testmultiplegenomes.RAST.CDS.215, Shewanella_baltica_S32_bc27__testmultiplegenomes.RAST.CDS.3949, Shewanella_baltica_S32_bc27__testmultiplegenomes.RAST.CDS.203, Shewanella_baltica_S32_bc27__testmultiplegenomes.RAST.CDS.214, Shewanella_baltica_S32_bc27__testmultiplegenomes.RAST.CDS.228, Shewanella_baltica_S32_bc27__testmultiplegenomes.RAST.CDS.4180, Shewanella_baltica_S32_bc27__testmultiplegenomes.RAST.CDS.1947, Shewanella_baltica_S32_bc27__testmultiplegenomes.RAST.CDS.1185, Shewanella_baltica_S32_bc27__testmultiplegenomes.RAST.CDS.229, Shewanella_baltica_S32_bc27__testmultiplegenomes.RAST.CDS.1030, Shewanella_baltica_S32_bc27__testmultiplegenomes.RAST.CDS.207, Shewanella_baltica_S32_bc27__testmultiplegenomes.RAST.CDS.3594, Shewanella_baltica_S32_bc27__testmultiplegenomes.RAST.CDS.1393, Shewanella_baltica_S32_bc27__testmultiplegenomes.RAST.CDS.1253, Shewanella_baltica_S32_bc27__testmultiplegenomes.RAST.CDS.223, Shewanella_baltica_S32_bc27__testmultiplegenomes.RAST.CDS.3309, Shewanella_baltica_S32_bc27__testmultiplegenomes.RAST.CDS.217, Shewanella_baltica_S32_bc27__testmultiplegenomes.RAST.CDS.1471, Shewanella_baltica_S32_bc27__testmultiplegenomes.RAST.CDS.2272, Shewanella_baltica_S32_bc27__testmultiplegenomes.RAST.CDS.230, Shewanella_baltica_S32_bc27__testmultiplegenomes.RAST.CDS.220, Shewanella_baltica_S32_bc27__testmultiplegenomes.RAST.CDS.233, Shewanella_baltica_S32_bc27__testmultiplegenomes.RAST.CDS.14, Shewanella_baltica_S32_bc27__testmultiplegenomes.RAST.CDS.13, Shewanella_baltica_S32_bc27__testmultiplegenomes.RAST.CDS.1265, Shewanella_baltica_S32_bc27__testmultiplegenomes.RAST.CDS.234, Shewanella_baltica_S32_bc27__testmultiplegenomes.RAST.CDS.3425, Shewanella_baltica_S32_bc27__testmultiplegenomes.RAST.CDS.225, Shewanella_baltica_S32_bc27__testmultiplegenomes.RAST.CDS.224, Shewanella_baltica_S32_bc27__testmultiplegenomes.RAST.CDS.216, Shewanella_baltica_S32_bc27__testmultiplegenomes.RAST.CDS.211, Shewanella_baltica_S32_bc27__testmultiplegenomes.RAST.CDS.1120, Shewanella_baltica_S32_bc27__testmultiplegenomes.RAST.CDS.219, Shewanella_baltica_S32_bc27__testmultiplegenomes.RAST.CDS.237, Shewanella_baltica_S32_bc27__testmultiplegenomes.RAST.CDS.3751, Shewanella_baltica_S32_bc27__testmultiplegenomes.RAST.CDS.3742, Shewanella_baltica_S32_bc27__testmultiplegenomes.RAST.CDS.218, Shewanella_baltica_S32_bc27__testmultiplegenomes.RAST.CDS.212, Shewanella_baltica_S32_bc27__testmultiplegenomes.RAST.CDS.402, Shewanella_baltica_S32_bc27__testmultiplegenomes.RAST.CDS.4487, Shewanella_baltica_S32_bc27__testmultiplegenomes.RAST.CDS.2269, Shewanella_baltica_S32_bc27__testmultiplegenomes.RAST.CDS.2270, Shewanella_baltica_S32_bc27__testmultiplegenomes.RAST.CDS.1907, Shewanella_baltica_S32_bc27__testmultiplegenomes.RAST.CDS.1250, Shewanella_baltica_S32_bc27__testmultiplegenomes.RAST.CDS.3946, Shewanella_baltica_S32_bc27__testmultiplegenomes.RAST.CDS.208, Shewanella_baltica_S32_bc27__testmultiplegenomes.RAST.CDS.2404, Shewanella_baltica_S32_bc27__testmultiplegenomes.RAST.CDS.2981, Shewanella_baltica_S32_bc27__testmultiplegenomes.RAST.CDS.33, Shewanella_baltica_S32_bc27__testmultiplegenomes.RAST.CDS.403, Shewanella_baltica_S32_bc27__testmultiplegenomes.RAST.CDS.3740, Shewanella_baltica_S32_bc27__testmultiplegenomes.RAST.CDS.222, Shewanella_baltica_S32_bc27__testmultiplegenomes.RAST.CDS.235, Shewanella_baltica_S32_bc27__testmultiplegenomes.RAST.CDS.221, Shewanella_baltica_S32_bc27__testmultiplegenomes.RAST.CDS.2261, Shewanella_baltica_S32_bc27__testmultiplegenomes.RAST.CDS.1123, Shewanella_baltica_S32_bc27__testmultiplegenomes.RAST.CDS.227, Shewanella_baltica_S32_bc27__testmultiplegenomes.RAST.CDS.2563, Shewanella_baltica_S32_bc27__testmultiplegenomes.RAST.CDS.1732, Shewanella_baltica_S32_bc27__testmultiplegenomes.RAST.CDS.1487, Shewanella_baltica_S32_bc27__testmultiplegenomes.RAST.CDS.1934, Shewanella_baltica_S32_bc27__testmultiplegenomes.RAST.CDS.200, Shewanella_baltica_S32_bc27__testmultiplegenomes.RAST.CDS.204, Shewanella_baltica_S32_bc27__testmultiplegenomes.RAST.CDS.4486, Shewanella_baltica_S32_bc27__testmultiplegenomes.RAST.CDS.2870, Shewanella_baltica_S32_bc27__testmultiplegenomes.RAST.CDS.2871, Shewanella_baltica_S32_bc27__testmultiplegenomes.RAST.CDS.1182, Shewanella_baltica_S32_bc27__testmultiplegenomes.RAST.CDS.205, Shewanella_baltica_S32_bc27__testmultiplegenomes.RAST.CDS.206, Shewanella_baltica_S32_bc27__testmultiplegenomes.RAST.CDS.3429, Shewanella_baltica_S32_bc27__testmultiplegenomes.RAST.CDS.236, Shewanella_baltica_S32_bc27__testmultiplegenomes.RAST.CDS.1241